One subsystem of ecModel (SysBioChalmers/EnzymeConstrained_humanModels), a genome-scale metabolic model of Homo sapiens: 182 reactions and 37 genes.

- EPA + H+ + NADPH + O2 → H2O + NADP+ + PGH3 in the cytosol. Prostaglandin-Endoperoxide Synthase (EC 1.14.99.1), encoded by TBCB.
- PGH3 → pmet_HMR_2583 in the cytosol. (arm), encoded by PTGES3 or PTGES2 or PTGES.
- pmet_HMR_2583 [cytosol] + 3.7037e-06 prot_Q15185 [extracellular] → prostaglandin E3 [cytosol]. (No1), encoded by PTGES3.
- prostaglandin E3 → pmet_HMR_2583_REV in the cytosol. (reversible) (arm), encoded by PTGES3 or PTGES2 or PTGES.
- 3.7037e-06 prot_Q15185 [extracellular] + pmet_HMR_2583_REV [cytosol] → PGH3 [cytosol]. (reversible) (No1), encoded by PTGES3.
- 3.7037e-06 prot_Q9H7Z7 [extracellular] + pmet_HMR_2583_REV [cytosol] → PGH3 [cytosol]. (reversible) (No2), encoded by PTGES2.
- 3.7037e-06 prot_O14684 [extracellular] + pmet_HMR_2583_REV [cytosol] → PGH3 [cytosol]. (reversible) (No3), encoded by PTGES.
- pmet_HMR_2583 [cytosol] + 3.7037e-06 prot_Q9H7Z7 [extracellular] → prostaglandin E3 [cytosol]. (No2), encoded by PTGES2.
- pmet_HMR_2583 [cytosol] + 3.7037e-06 prot_O14684 [extracellular] → prostaglandin E3 [cytosol]. (No3), encoded by PTGES.
- EPA + H+ + NADPH + O2 → H2O + NADP+ + PGH3 in the nucleus. HMR_2582 (EC 1.14.99.1), encoded by TBCB.
- PGH3 → pmet_HMR_2584 in the nucleus. (arm), encoded by PTGES3 or PTGES2 or PTGES.
- 3.7037e-06 prot_Q15185 [extracellular] + pmet_HMR_2584 [nucleus] → prostaglandin E3 [nucleus]. (No1), encoded by PTGES3.
- prostaglandin E3 → pmet_HMR_2584_REV in the nucleus. (reversible) (arm), encoded by PTGES3 or PTGES2 or PTGES.
- 3.7037e-06 prot_Q15185 [extracellular] + pmet_HMR_2584_REV [nucleus] → PGH3 [nucleus]. (reversible) (No1), encoded by PTGES3.
- 3.7037e-06 prot_Q9H7Z7 [extracellular] + pmet_HMR_2584_REV [nucleus] → PGH3 [nucleus]. (reversible) (No2), encoded by PTGES2.
- 3.7037e-06 prot_O14684 [extracellular] + pmet_HMR_2584_REV [nucleus] → PGH3 [nucleus]. (reversible) (No3), encoded by PTGES.
- 3.7037e-06 prot_Q9H7Z7 [extracellular] + pmet_HMR_2584 [nucleus] → prostaglandin E3 [nucleus]. (No2), encoded by PTGES2.
- 3.7037e-06 prot_O14684 [extracellular] + pmet_HMR_2584 [nucleus] → prostaglandin E3 [nucleus]. (No3), encoded by PTGES.
- H+ + linolenoyl-CoA + NADPH + O2 → pmet_HMR_2472 in the cytosol. (arm), encoded by FADS2 or FADS1 or FADS3.
- 0.0073409 prot_O95864 [extracellular] + pmet_HMR_2472 [cytosol] → (6Z,9Z,12Z,15Z)-octadecatetraenoyl-CoA [cytosol] + 2 H2O [cytosol] + NADP+ [cytosol]. (No1), encoded by FADS2.
- (6Z,9Z,12Z,15Z)-octadecatetraenoyl-CoA + H+ + malonyl-CoA → pmet_HMR_2475 in the cytosol. (arm), encoded by ELOVL5 or ELOVL1 or ELOVL4 or ELOVL6 or ELOVL2.
- 0.00010288 prot_Q9NYP7 [extracellular] + pmet_HMR_2475 [cytosol] → 3-keto-eicosa-8,11,14,17-all-cis-tetraenoyl-CoA [cytosol] + CO2 [cytosol] + CoA [cytosol]. (No1), encoded by ELOVL5.
- 3-keto-eicosa-8,11,14,17-all-cis-tetraenoyl-CoA [cytosol] + H+ [cytosol] + NADPH [cytosol] + 4.7893e-05 prot_Q53GQ0 [extracellular] → 3(S)-hydroxy-all-cis-8,11,14,17-eicosatetraenoyl-CoA [cytosol] + NADP+ [cytosol]. (No1), encoded by HSD17B12.
- 3(S)-hydroxy-all-cis-8,11,14,17-eicosatetraenoyl-CoA → pmet_HMR_2480 in the cytosol. (arm), encoded by HACD3 or HIGD2A or HACD1 or HACD2.
- 6.6138e-11 prot_Q9P035 [extracellular] + pmet_HMR_2480 [cytosol] → eicosa-(2E,8Z,11Z,14Z,17Z)-pentaenoyl-CoA [cytosol] + H2O [cytosol]. (No1), encoded by HACD3.
- eicosa-(2E,8Z,11Z,14Z,17Z)-pentaenoyl-CoA [cytosol] + H+ [cytosol] + NADPH [cytosol] + 0.0016244 prot_Q9NZ01 [extracellular] → (8Z,11Z,14Z,17Z)-eicosatetraenoyl-CoA [cytosol] + NADP+ [cytosol]. (No1), encoded by TECR.
- (8Z,11Z,14Z,17Z)-eicosatetraenoyl-CoA + H+ + NADPH + O2 → pmet_HMR_2484 in the cytosol. (arm), encoded by FADS2 or FADS1 or FADS3.
- 0.0073409 prot_O95864 [extracellular] + pmet_HMR_2484 [cytosol] → (5Z,8Z,11Z,14Z,17Z)-eicosapentaenoyl-CoA [cytosol] + 2 H2O [cytosol] + NADP+ [cytosol]. (No1), encoded by FADS2.
- (5Z,8Z,11Z,14Z,17Z)-eicosapentaenoyl-CoA + H+ + malonyl-CoA → pmet_HMR_2486 in the cytosol. (arm), encoded by ELOVL5 or ELOVL1 or ELOVL4 or ELOVL6 or ELOVL2.
- 0.00010288 prot_Q9NYP7 [extracellular] + pmet_HMR_2486 [cytosol] → 3-oxo-docosa-7,10,13,16,19-all-cis-pentaenoyl-CoA [cytosol] + CO2 [cytosol] + CoA [cytosol]. (No1), encoded by ELOVL5.
- 3-oxo-docosa-7,10,13,16,19-all-cis-pentaenoyl-CoA [cytosol] + H+ [cytosol] + NADPH [cytosol] + 4.7893e-05 prot_Q53GQ0 [extracellular] → 3(S)-hydroxy-docosa-7,10,13,16,19-all-cis-pentaenoyl-CoA [cytosol] + NADP+ [cytosol]. (No1), encoded by HSD17B12.
- 3(S)-hydroxy-docosa-7,10,13,16,19-all-cis-pentaenoyl-CoA → pmet_HMR_2491 in the cytosol. (arm), encoded by HACD3 or HIGD2A or HACD1 or HACD2.
- 6.6138e-11 prot_Q9P035 [extracellular] + pmet_HMR_2491 [cytosol] → 2-trans-7,10,13,16,19-all-cis-docosahexaenoyl-CoA [cytosol] + H2O [cytosol]. (No1), encoded by HACD3.
- 2-trans-7,10,13,16,19-all-cis-docosahexaenoyl-CoA [cytosol] + H+ [cytosol] + NADPH [cytosol] + 0.0016244 prot_Q9NZ01 [extracellular] → (7Z,10Z,13Z,16Z,19Z)-docosapentaenoyl-CoA [cytosol] + NADP+ [cytosol]. (No1), encoded by TECR.
- (7Z,10Z,13Z,16Z,19Z)-docosapentaenoyl-CoA + H+ + malonyl-CoA → pmet_HMR_2497 in the cytosol. (arm), encoded by ELOVL5 or ELOVL1 or ELOVL4 or ELOVL6 or ELOVL2.
- 0.00010288 prot_Q9NYP7 [extracellular] + pmet_HMR_2497 [cytosol] → 3-oxo-tetracosa-9,12,15,18,21-all-cis-pentaenoyl-CoA [cytosol] + CO2 [cytosol] + CoA [cytosol]. (No1), encoded by ELOVL5.
- 3-oxo-tetracosa-9,12,15,18,21-all-cis-pentaenoyl-CoA [cytosol] + H+ [cytosol] + NADPH [cytosol] + 4.7893e-05 prot_Q53GQ0 [extracellular] → 3(S)-hydroxy-tetracosa-9,12,15,18,21-all-cis-pentaenoyl-CoA [cytosol] + NADP+ [cytosol]. (No1), encoded by HSD17B12.
- 3(S)-hydroxy-tetracosa-9,12,15,18,21-all-cis-pentaenoyl-CoA → pmet_HMR_2501 in the cytosol. (arm), encoded by HACD3 or HIGD2A or HACD1 or HACD2.
- 6.6138e-11 prot_Q9P035 [extracellular] + pmet_HMR_2501 [cytosol] → 2-trans-9,12,15,18,21-all-cis-tetracosahexaenoyl-CoA [cytosol] + H2O [cytosol]. (No1), encoded by HACD3.
- 2-trans-9,12,15,18,21-all-cis-tetracosahexaenoyl-CoA [cytosol] + H+ [cytosol] + NADPH [cytosol] + 0.0016244 prot_Q9NZ01 [extracellular] → (9Z,12Z,15Z,18Z,21Z)-tetracosapentaenoyl-CoA [cytosol] + NADP+ [cytosol]. (No1), encoded by TECR.
- (9Z,12Z,15Z,18Z,21Z)-tetracosapentaenoyl-CoA + H+ + NADH + O2 → pmet_HMR_2505 in the cytosol. (arm), encoded by FADS2 or FADS1 or FADS3.
- 0.0073409 prot_O95864 [extracellular] + pmet_HMR_2505 [cytosol] → (6Z,9Z,12Z,15Z,18Z,21Z)-tetracosahexaenoyl-CoA [cytosol] + 2 H2O [cytosol] + NAD+ [cytosol]. (No1), encoded by FADS2.
- 0.00079365 prot_O60427 [extracellular] + pmet_HMR_2505 [cytosol] → (6Z,9Z,12Z,15Z,18Z,21Z)-tetracosahexaenoyl-CoA [cytosol] + 2 H2O [cytosol] + NAD+ [cytosol]. (No2), encoded by FADS1.
- 0.00079365 prot_Q9Y5Q0 [extracellular] + pmet_HMR_2505 [cytosol] → (6Z,9Z,12Z,15Z,18Z,21Z)-tetracosahexaenoyl-CoA [cytosol] + 2 H2O [cytosol] + NAD+ [cytosol]. (No3), encoded by FADS3.
- 6.6138e-11 prot_Q9BW72 [extracellular] + pmet_HMR_2501 [cytosol] → 2-trans-9,12,15,18,21-all-cis-tetracosahexaenoyl-CoA [cytosol] + H2O [cytosol]. (No2), encoded by HIGD2A.
- 6.6138e-11 prot_B0YJ81 [extracellular] + pmet_HMR_2501 [cytosol] → 2-trans-9,12,15,18,21-all-cis-tetracosahexaenoyl-CoA [cytosol] + H2O [cytosol]. (No3), encoded by HACD1.
- 6.6138e-11 prot_Q6Y1H2 [extracellular] + pmet_HMR_2501 [cytosol] → 2-trans-9,12,15,18,21-all-cis-tetracosahexaenoyl-CoA [cytosol] + H2O [cytosol]. (No4), encoded by HACD2.
- 0.00010288 prot_Q9BW60 [extracellular] + pmet_HMR_2497 [cytosol] → 3-oxo-tetracosa-9,12,15,18,21-all-cis-pentaenoyl-CoA [cytosol] + CO2 [cytosol] + CoA [cytosol]. (No2), encoded by ELOVL1.
- 0.00010288 prot_Q9GZR5 [extracellular] + pmet_HMR_2497 [cytosol] → 3-oxo-tetracosa-9,12,15,18,21-all-cis-pentaenoyl-CoA [cytosol] + CO2 [cytosol] + CoA [cytosol]. (No3), encoded by ELOVL4.
- 0.00010288 prot_Q9H5J4 [extracellular] + pmet_HMR_2497 [cytosol] → 3-oxo-tetracosa-9,12,15,18,21-all-cis-pentaenoyl-CoA [cytosol] + CO2 [cytosol] + CoA [cytosol]. (No4), encoded by ELOVL6.
- 0.00010288 prot_Q9NXB9 [extracellular] + pmet_HMR_2497 [cytosol] → 3-oxo-tetracosa-9,12,15,18,21-all-cis-pentaenoyl-CoA [cytosol] + CO2 [cytosol] + CoA [cytosol]. (No5), encoded by ELOVL2.
- 6.6138e-11 prot_Q9BW72 [extracellular] + pmet_HMR_2491 [cytosol] → 2-trans-7,10,13,16,19-all-cis-docosahexaenoyl-CoA [cytosol] + H2O [cytosol]. (No2), encoded by HIGD2A.
- 6.6138e-11 prot_B0YJ81 [extracellular] + pmet_HMR_2491 [cytosol] → 2-trans-7,10,13,16,19-all-cis-docosahexaenoyl-CoA [cytosol] + H2O [cytosol]. (No3), encoded by HACD1.
- 6.6138e-11 prot_Q6Y1H2 [extracellular] + pmet_HMR_2491 [cytosol] → 2-trans-7,10,13,16,19-all-cis-docosahexaenoyl-CoA [cytosol] + H2O [cytosol]. (No4), encoded by HACD2.
- 0.00010288 prot_Q9BW60 [extracellular] + pmet_HMR_2486 [cytosol] → 3-oxo-docosa-7,10,13,16,19-all-cis-pentaenoyl-CoA [cytosol] + CO2 [cytosol] + CoA [cytosol]. (No2), encoded by ELOVL1.
- 0.00010288 prot_Q9GZR5 [extracellular] + pmet_HMR_2486 [cytosol] → 3-oxo-docosa-7,10,13,16,19-all-cis-pentaenoyl-CoA [cytosol] + CO2 [cytosol] + CoA [cytosol]. (No3), encoded by ELOVL4.
- 0.00010288 prot_Q9H5J4 [extracellular] + pmet_HMR_2486 [cytosol] → 3-oxo-docosa-7,10,13,16,19-all-cis-pentaenoyl-CoA [cytosol] + CO2 [cytosol] + CoA [cytosol]. (No4), encoded by ELOVL6.
- 0.00010288 prot_Q9NXB9 [extracellular] + pmet_HMR_2486 [cytosol] → 3-oxo-docosa-7,10,13,16,19-all-cis-pentaenoyl-CoA [cytosol] + CO2 [cytosol] + CoA [cytosol]. (No5), encoded by ELOVL2.
- 0.00079365 prot_O60427 [extracellular] + pmet_HMR_2484 [cytosol] → (5Z,8Z,11Z,14Z,17Z)-eicosapentaenoyl-CoA [cytosol] + 2 H2O [cytosol] + NADP+ [cytosol]. (No2), encoded by FADS1.
- 0.00079365 prot_Q9Y5Q0 [extracellular] + pmet_HMR_2484 [cytosol] → (5Z,8Z,11Z,14Z,17Z)-eicosapentaenoyl-CoA [cytosol] + 2 H2O [cytosol] + NADP+ [cytosol]. (No3), encoded by FADS3.
- (8Z,11Z,14Z,17Z)-eicosatetraenoyl-CoA + H+ + malonyl-CoA → pmet_HMR_2515 in the cytosol. (arm), encoded by ELOVL5 or ELOVL1 or ELOVL4 or ELOVL6 or ELOVL2.
- 0.00010288 prot_Q9NYP7 [extracellular] + pmet_HMR_2515 [cytosol] → 3-oxo-docosa-10,13,16,19-all-cis-tetraenoyl-CoA [cytosol] + CO2 [cytosol] + CoA [cytosol]. (No1), encoded by ELOVL5.
- 3-oxo-docosa-10,13,16,19-all-cis-tetraenoyl-CoA [cytosol] + H+ [cytosol] + NADPH [cytosol] + 4.7893e-05 prot_Q53GQ0 [extracellular] → 3(S)-hydroxy-docosa-10,13,16,19-all-cis-tetraenoyl-CoA [cytosol] + NADP+ [cytosol]. (No1), encoded by HSD17B12.
- 3(S)-hydroxy-docosa-10,13,16,19-all-cis-tetraenoyl-CoA → pmet_HMR_2518 in the cytosol. (arm), encoded by HACD3 or HIGD2A or HACD1 or HACD2.
- 6.6138e-11 prot_Q9P035 [extracellular] + pmet_HMR_2518 [cytosol] → H2O [cytosol] + trans,cis,cis,cis,cis-2,10,13,16,19-docosapentaenoyl-CoA [cytosol]. (No1), encoded by HACD3.
- H+ [cytosol] + NADPH [cytosol] + trans,cis,cis,cis,cis-2,10,13,16,19-docosapentaenoyl-CoA [cytosol] + 0.0016244 prot_Q9NZ01 [extracellular] → 10,13,16,19-docosatetraenoyl-CoA [cytosol] + NADP+ [cytosol]. (No1), encoded by TECR.
- 10,13,16,19-docosatetraenoyl-CoA + H+ + malonyl-CoA → pmet_HMR_2522 in the cytosol. (arm), encoded by ELOVL5 or ELOVL1 or ELOVL4 or ELOVL6 or ELOVL2.
- 0.00010288 prot_Q9NYP7 [extracellular] + pmet_HMR_2522 [cytosol] → 3-oxo-tetracosa-12,15,18,21-all-cis-tetraenoyl-CoA [cytosol] + CO2 [cytosol] + CoA [cytosol]. (No1), encoded by ELOVL5.
- 3-oxo-tetracosa-12,15,18,21-all-cis-tetraenoyl-CoA [cytosol] + H+ [cytosol] + NADPH [cytosol] + 4.7893e-05 prot_Q53GQ0 [extracellular] → 3(S)-hydroxy-tetracosa-12,15,18,21-all-cis-tetraenoyl-CoA [cytosol] + NADP+ [cytosol]. (No1), encoded by HSD17B12.
- 3(S)-hydroxy-tetracosa-12,15,18,21-all-cis-tetraenoyl-CoA → pmet_HMR_2526 in the cytosol. (arm), encoded by HACD3 or HIGD2A or HACD1 or HACD2.
- 6.6138e-11 prot_Q9P035 [extracellular] + pmet_HMR_2526 [cytosol] → H2O [cytosol] + trans,cis,cis,cis,cis-2,12,15,18,21-tetracosapentaenoyl-CoA [cytosol]. (No1), encoded by HACD3.
- H+ [cytosol] + NADPH [cytosol] + trans,cis,cis,cis,cis-2,12,15,18,21-tetracosapentaenoyl-CoA [cytosol] + 0.0016244 prot_Q9NZ01 [extracellular] → 12,15,18,21-tetracosatetraenoyl-CoA [cytosol] + NADP+ [cytosol]. (No1), encoded by TECR.
- 6.6138e-11 prot_Q9BW72 [extracellular] + pmet_HMR_2526 [cytosol] → H2O [cytosol] + trans,cis,cis,cis,cis-2,12,15,18,21-tetracosapentaenoyl-CoA [cytosol]. (No2), encoded by HIGD2A.
- 6.6138e-11 prot_B0YJ81 [extracellular] + pmet_HMR_2526 [cytosol] → H2O [cytosol] + trans,cis,cis,cis,cis-2,12,15,18,21-tetracosapentaenoyl-CoA [cytosol]. (No3), encoded by HACD1.
- 6.6138e-11 prot_Q6Y1H2 [extracellular] + pmet_HMR_2526 [cytosol] → H2O [cytosol] + trans,cis,cis,cis,cis-2,12,15,18,21-tetracosapentaenoyl-CoA [cytosol]. (No4), encoded by HACD2.
- 0.00010288 prot_Q9BW60 [extracellular] + pmet_HMR_2522 [cytosol] → 3-oxo-tetracosa-12,15,18,21-all-cis-tetraenoyl-CoA [cytosol] + CO2 [cytosol] + CoA [cytosol]. (No2), encoded by ELOVL1.
- 0.00010288 prot_Q9GZR5 [extracellular] + pmet_HMR_2522 [cytosol] → 3-oxo-tetracosa-12,15,18,21-all-cis-tetraenoyl-CoA [cytosol] + CO2 [cytosol] + CoA [cytosol]. (No3), encoded by ELOVL4.
- 0.00010288 prot_Q9H5J4 [extracellular] + pmet_HMR_2522 [cytosol] → 3-oxo-tetracosa-12,15,18,21-all-cis-tetraenoyl-CoA [cytosol] + CO2 [cytosol] + CoA [cytosol]. (No4), encoded by ELOVL6.
- 0.00010288 prot_Q9NXB9 [extracellular] + pmet_HMR_2522 [cytosol] → 3-oxo-tetracosa-12,15,18,21-all-cis-tetraenoyl-CoA [cytosol] + CO2 [cytosol] + CoA [cytosol]. (No5), encoded by ELOVL2.
- 6.6138e-11 prot_Q9BW72 [extracellular] + pmet_HMR_2518 [cytosol] → H2O [cytosol] + trans,cis,cis,cis,cis-2,10,13,16,19-docosapentaenoyl-CoA [cytosol]. (No2), encoded by HIGD2A.
- 6.6138e-11 prot_B0YJ81 [extracellular] + pmet_HMR_2518 [cytosol] → H2O [cytosol] + trans,cis,cis,cis,cis-2,10,13,16,19-docosapentaenoyl-CoA [cytosol]. (No3), encoded by HACD1.
- 6.6138e-11 prot_Q6Y1H2 [extracellular] + pmet_HMR_2518 [cytosol] → H2O [cytosol] + trans,cis,cis,cis,cis-2,10,13,16,19-docosapentaenoyl-CoA [cytosol]. (No4), encoded by HACD2.
- 0.00010288 prot_Q9BW60 [extracellular] + pmet_HMR_2515 [cytosol] → 3-oxo-docosa-10,13,16,19-all-cis-tetraenoyl-CoA [cytosol] + CO2 [cytosol] + CoA [cytosol]. (No2), encoded by ELOVL1.
- 0.00010288 prot_Q9GZR5 [extracellular] + pmet_HMR_2515 [cytosol] → 3-oxo-docosa-10,13,16,19-all-cis-tetraenoyl-CoA [cytosol] + CO2 [cytosol] + CoA [cytosol]. (No3), encoded by ELOVL4.
- 0.00010288 prot_Q9H5J4 [extracellular] + pmet_HMR_2515 [cytosol] → 3-oxo-docosa-10,13,16,19-all-cis-tetraenoyl-CoA [cytosol] + CO2 [cytosol] + CoA [cytosol]. (No4), encoded by ELOVL6.
- 0.00010288 prot_Q9NXB9 [extracellular] + pmet_HMR_2515 [cytosol] → 3-oxo-docosa-10,13,16,19-all-cis-tetraenoyl-CoA [cytosol] + CO2 [cytosol] + CoA [cytosol]. (No5), encoded by ELOVL2.
- 6.6138e-11 prot_Q9BW72 [extracellular] + pmet_HMR_2480 [cytosol] → eicosa-(2E,8Z,11Z,14Z,17Z)-pentaenoyl-CoA [cytosol] + H2O [cytosol]. (No2), encoded by HIGD2A.
- 6.6138e-11 prot_B0YJ81 [extracellular] + pmet_HMR_2480 [cytosol] → eicosa-(2E,8Z,11Z,14Z,17Z)-pentaenoyl-CoA [cytosol] + H2O [cytosol]. (No3), encoded by HACD1.
- 6.6138e-11 prot_Q6Y1H2 [extracellular] + pmet_HMR_2480 [cytosol] → eicosa-(2E,8Z,11Z,14Z,17Z)-pentaenoyl-CoA [cytosol] + H2O [cytosol]. (No4), encoded by HACD2.
- 0.00010288 prot_Q9BW60 [extracellular] + pmet_HMR_2475 [cytosol] → 3-keto-eicosa-8,11,14,17-all-cis-tetraenoyl-CoA [cytosol] + CO2 [cytosol] + CoA [cytosol]. (No2), encoded by ELOVL1.
- 0.00010288 prot_Q9GZR5 [extracellular] + pmet_HMR_2475 [cytosol] → 3-keto-eicosa-8,11,14,17-all-cis-tetraenoyl-CoA [cytosol] + CO2 [cytosol] + CoA [cytosol]. (No3), encoded by ELOVL4.
- 0.00010288 prot_Q9H5J4 [extracellular] + pmet_HMR_2475 [cytosol] → 3-keto-eicosa-8,11,14,17-all-cis-tetraenoyl-CoA [cytosol] + CO2 [cytosol] + CoA [cytosol]. (No4), encoded by ELOVL6.
- 0.00010288 prot_Q9NXB9 [extracellular] + pmet_HMR_2475 [cytosol] → 3-keto-eicosa-8,11,14,17-all-cis-tetraenoyl-CoA [cytosol] + CO2 [cytosol] + CoA [cytosol]. (No5), encoded by ELOVL2.
- 0.00079365 prot_O60427 [extracellular] + pmet_HMR_2472 [cytosol] → (6Z,9Z,12Z,15Z)-octadecatetraenoyl-CoA [cytosol] + 2 H2O [cytosol] + NADP+ [cytosol]. (No2), encoded by FADS1.
- 0.00079365 prot_Q9Y5Q0 [extracellular] + pmet_HMR_2472 [cytosol] → (6Z,9Z,12Z,15Z)-octadecatetraenoyl-CoA [cytosol] + 2 H2O [cytosol] + NADP+ [cytosol]. (No3), encoded by FADS3.
- (6Z,9Z,12Z,15Z,18Z,21Z)-tetracosahexaenoyl-CoA + O2 → pmet_HMR_2510 in the peroxisome. (arm), encoded by ACOX3 or ACOX1.
- 12.8601 prot_O15254 [extracellular] + pmet_HMR_2510 [peroxisome] → delta2-THA-CoA [peroxisome] + H2O2 [peroxisome]. (No1), encoded by ACOX3.
- delta2-THA-CoA [peroxisome] + H2O [peroxisome] + 1.5288e-07 prot_P40939 [extracellular] + 1.5288e-07 prot_Q08426 [extracellular] + 1.5288e-07 prot_O75521 [extracellular] + 1.5288e-07 prot_P42126 [extracellular] → 3-hydroxy-THA-CoA [peroxisome]. (No1), encoded by HADHA and EHHADH and ECI1 and ECI2.
- 3-hydroxy-THA-CoA [peroxisome] + NAD+ [peroxisome] + 1.5288e-07 prot_Q08426 [extracellular] + 1.5288e-07 prot_P09110 [extracellular] + 1.5288e-07 prot_P51659 [extracellular] → 3-keto-THA-CoA [peroxisome] + H+ [peroxisome] + NADH [peroxisome]. (No1), encoded by ACAA1 and EHHADH and HSD17B4.
- pmet_HMR_2510 [peroxisome] + 12.8601 prot_Q15067 [extracellular] → delta2-THA-CoA [peroxisome] + H2O2 [peroxisome]. (No2), encoded by ACOX1.
- H+ + linolenoyl-CoA + malonyl-CoA → pmet_HMR_2530 in the cytosol. (arm), encoded by ELOVL5 or ELOVL1 or ELOVL4 or ELOVL6 or ELOVL2.
- 0.00010288 prot_Q9NYP7 [extracellular] + pmet_HMR_2530 [cytosol] → 3-oxoeicosa-cis,cis,cis-11,14,17-trienoyl-CoA [cytosol] + CO2 [cytosol] + CoA [cytosol]. (No1), encoded by ELOVL5.
- 3-oxoeicosa-cis,cis,cis-11,14,17-trienoyl-CoA [cytosol] + H+ [cytosol] + NADPH [cytosol] + 4.7893e-05 prot_Q53GQ0 [extracellular] → (3S)-hydroxy-eicosa-cis,cis,cis-11,14,17-trienoyl-CoA [cytosol] + NADP+ [cytosol]. (No1), encoded by HSD17B12.
- (3S)-hydroxy-eicosa-cis,cis,cis-11,14,17-trienoyl-CoA → pmet_HMR_2535 in the cytosol. (arm), encoded by HACD3 or HIGD2A or HACD1 or HACD2.
- 6.6138e-11 prot_Q9P035 [extracellular] + pmet_HMR_2535 [cytosol] → H2O [cytosol] + trans,cis,cis,cis-2,11,14,17-eicosatetraenoyl-CoA [cytosol]. (No1), encoded by HACD3.
- H+ [cytosol] + NADPH [cytosol] + trans,cis,cis,cis-2,11,14,17-eicosatetraenoyl-CoA [cytosol] + 0.0016244 prot_Q9NZ01 [extracellular] → (11Z,14Z,17Z)-eicosatrienoyl-CoA [cytosol] + NADP+ [cytosol]. (No1), encoded by TECR.
- (11Z,14Z,17Z)-eicosatrienoyl-CoA + H+ + malonyl-CoA → pmet_HMR_2540 in the cytosol. (arm), encoded by ELOVL5 or ELOVL1 or ELOVL4 or ELOVL6 or ELOVL2.
- 0.00010288 prot_Q9NYP7 [extracellular] + pmet_HMR_2540 [cytosol] → 3-oxo-docosa-13,16,19-all-cis-trienoyl-CoA [cytosol] + CO2 [cytosol] + CoA [cytosol]. (No1), encoded by ELOVL5.
- 3-oxo-docosa-13,16,19-all-cis-trienoyl-CoA [cytosol] + H+ [cytosol] + NADPH [cytosol] + 4.7893e-05 prot_Q53GQ0 [extracellular] → 3(S)-hydroxy-docosa-13,16,19-all-cis-trienoyl-CoA [cytosol] + NADP+ [cytosol]. (No1), encoded by HSD17B12.
- 3(S)-hydroxy-docosa-13,16,19-all-cis-trienoyl-CoA → pmet_HMR_2542 in the cytosol. (arm), encoded by HACD3 or HIGD2A or HACD1 or HACD2.
- 6.6138e-11 prot_Q9P035 [extracellular] + pmet_HMR_2542 [cytosol] → H2O [cytosol] + trans,cis,cis,cis-2,13,16,19-docosatetraenoyl-CoA [cytosol]. (No1), encoded by HACD3.
- H+ [cytosol] + NADPH [cytosol] + trans,cis,cis,cis-2,13,16,19-docosatetraenoyl-CoA [cytosol] + 0.0016244 prot_Q9NZ01 [extracellular] → 13,16,19-docosatrienoyl-CoA [cytosol] + NADP+ [cytosol]. (No1), encoded by TECR.
- 6.6138e-11 prot_Q9BW72 [extracellular] + pmet_HMR_2542 [cytosol] → H2O [cytosol] + trans,cis,cis,cis-2,13,16,19-docosatetraenoyl-CoA [cytosol]. (No2), encoded by HIGD2A.
- 6.6138e-11 prot_B0YJ81 [extracellular] + pmet_HMR_2542 [cytosol] → H2O [cytosol] + trans,cis,cis,cis-2,13,16,19-docosatetraenoyl-CoA [cytosol]. (No3), encoded by HACD1.
- 6.6138e-11 prot_Q6Y1H2 [extracellular] + pmet_HMR_2542 [cytosol] → H2O [cytosol] + trans,cis,cis,cis-2,13,16,19-docosatetraenoyl-CoA [cytosol]. (No4), encoded by HACD2.
- 0.00010288 prot_Q9BW60 [extracellular] + pmet_HMR_2540 [cytosol] → 3-oxo-docosa-13,16,19-all-cis-trienoyl-CoA [cytosol] + CO2 [cytosol] + CoA [cytosol]. (No2), encoded by ELOVL1.
- 0.00010288 prot_Q9GZR5 [extracellular] + pmet_HMR_2540 [cytosol] → 3-oxo-docosa-13,16,19-all-cis-trienoyl-CoA [cytosol] + CO2 [cytosol] + CoA [cytosol]. (No3), encoded by ELOVL4.
- 0.00010288 prot_Q9H5J4 [extracellular] + pmet_HMR_2540 [cytosol] → 3-oxo-docosa-13,16,19-all-cis-trienoyl-CoA [cytosol] + CO2 [cytosol] + CoA [cytosol]. (No4), encoded by ELOVL6.
- 0.00010288 prot_Q9NXB9 [extracellular] + pmet_HMR_2540 [cytosol] → 3-oxo-docosa-13,16,19-all-cis-trienoyl-CoA [cytosol] + CO2 [cytosol] + CoA [cytosol]. (No5), encoded by ELOVL2.
- 6.6138e-11 prot_Q9BW72 [extracellular] + pmet_HMR_2535 [cytosol] → H2O [cytosol] + trans,cis,cis,cis-2,11,14,17-eicosatetraenoyl-CoA [cytosol]. (No2), encoded by HIGD2A.
- 6.6138e-11 prot_B0YJ81 [extracellular] + pmet_HMR_2535 [cytosol] → H2O [cytosol] + trans,cis,cis,cis-2,11,14,17-eicosatetraenoyl-CoA [cytosol]. (No3), encoded by HACD1.
- 6.6138e-11 prot_Q6Y1H2 [extracellular] + pmet_HMR_2535 [cytosol] → H2O [cytosol] + trans,cis,cis,cis-2,11,14,17-eicosatetraenoyl-CoA [cytosol]. (No4), encoded by HACD2.
- 0.00010288 prot_Q9BW60 [extracellular] + pmet_HMR_2530 [cytosol] → 3-oxoeicosa-cis,cis,cis-11,14,17-trienoyl-CoA [cytosol] + CO2 [cytosol] + CoA [cytosol]. (No2), encoded by ELOVL1.
- 0.00010288 prot_Q9GZR5 [extracellular] + pmet_HMR_2530 [cytosol] → 3-oxoeicosa-cis,cis,cis-11,14,17-trienoyl-CoA [cytosol] + CO2 [cytosol] + CoA [cytosol]. (No3), encoded by ELOVL4.
- 0.00010288 prot_Q9H5J4 [extracellular] + pmet_HMR_2530 [cytosol] → 3-oxoeicosa-cis,cis,cis-11,14,17-trienoyl-CoA [cytosol] + CO2 [cytosol] + CoA [cytosol]. (No4), encoded by ELOVL6.
- 0.00010288 prot_Q9NXB9 [extracellular] + pmet_HMR_2530 [cytosol] → 3-oxoeicosa-cis,cis,cis-11,14,17-trienoyl-CoA [cytosol] + CO2 [cytosol] + CoA [cytosol]. (No5), encoded by ELOVL2.
- EPA [cytosol] + O2 [cytosol] + 0.034722 prot_P09917 [extracellular] → 5(S)-HpEPE [cytosol]. (No1), encoded by ALOX5.
- 5(S)-HpEPE + 2 H+ → 5(S)-HEPE + H2O in the cytosol. (reversible), no gene assigned.
- 5(S)-HEPE + H2O → 5(S)-HpEPE + 2 H+ in the cytosol. HMR_2545, no gene assigned.
- 5(S)-HEPE + NADP+ → pmet_HMR_2546 in the cytosol. (arm), encoded by DHRS4 or CBR1 or CBR3.
- pmet_HMR_2546 [cytosol] + 1.1431e-06 prot_Q9BTZ2 [extracellular] → 5-oxo-EPE [cytosol] + H+ [cytosol] + NADPH [cytosol]. (No1), encoded by DHRS4.
- 5-oxo-EPE + H+ + NADPH → pmet_HMR_2546_REV in the cytosol. (reversible) (arm), encoded by DHRS4 or CBR1 or CBR3.
- 1.5518e-06 prot_Q9BTZ2 [extracellular] + pmet_HMR_2546_REV [cytosol] → 5(S)-HEPE [cytosol] + NADP+ [cytosol]. (reversible) (No1), encoded by DHRS4.
- 1.5518e-06 prot_P16152 [extracellular] + pmet_HMR_2546_REV [cytosol] → 5(S)-HEPE [cytosol] + NADP+ [cytosol]. (reversible) (No2), encoded by CBR1.
- 1.5518e-06 prot_O75828 [extracellular] + pmet_HMR_2546_REV [cytosol] → 5(S)-HEPE [cytosol] + NADP+ [cytosol]. (reversible) (No3), encoded by CBR3.
- pmet_HMR_2546 [cytosol] + 1.1431e-06 prot_P16152 [extracellular] → 5-oxo-EPE [cytosol] + H+ [cytosol] + NADPH [cytosol]. (No2), encoded by CBR1.
- pmet_HMR_2546 [cytosol] + 1.1431e-06 prot_O75828 [extracellular] → 5-oxo-EPE [cytosol] + H+ [cytosol] + NADPH [cytosol]. (No3), encoded by CBR3.
- 15(R)-HEPE [cytosol] + O2 [cytosol] + 0.034722 prot_P09917 [extracellular] → 5(S),6(S)-epoxy-15(R)-HEPE [cytosol] + H2O [cytosol]. (No1), encoded by ALOX5.
- 5(S),6(S)-epoxy-15(R)-HEPE + H2O → pmet_HMR_2562 in the cytosol. (arm), encoded by EPHX2 or EPHX1.
- 5.5556e-05 prot_P34913 [extracellular] + pmet_HMR_2562 [cytosol] → 15-epi-lipoxin B5 [cytosol]. (No1), encoded by EPHX2.
- 0.00020745 prot_P07099 [extracellular] + pmet_HMR_2562 [cytosol] → 15-epi-lipoxin B5 [cytosol]. (No2), encoded by EPHX1.
- 5(S),6(S)-epoxy-15(R)-HEPE + H2O → pmet_HMR_2563 in the cytosol. (arm), encoded by EPHX2 or EPHX1.
- 5.5556e-05 prot_P34913 [extracellular] + pmet_HMR_2563 [cytosol] → 15-epi-lipoxin A5 [cytosol]. (No1), encoded by EPHX2.
- 0.00020745 prot_P07099 [extracellular] + pmet_HMR_2563 [cytosol] → 15-epi-lipoxin A5 [cytosol]. (No2), encoded by EPHX1.
- EPA [endoplasmic reticulum] + O2 [endoplasmic reticulum] + 5.2659e-08 prot_P35354 [extracellular] → 15(R)-HpEPE [endoplasmic reticulum]. (No1), encoded by PTGS2.
- 15(R)-HpEPE + 2 H+ → 15(R)-HEPE + H2O in the endoplasmic reticulum. (reversible), no gene assigned.
- 15(R)-HEPE + H2O → 15(R)-HpEPE + 2 H+ in the endoplasmic reticulum. HMR 2571, no gene assigned.
- 15(R)-HEPE [endoplasmic reticulum] + O2 [endoplasmic reticulum] + 0.034722 prot_P09917 [extracellular] → 5(S),6(S)-epoxy-15(R)-HEPE [endoplasmic reticulum] + H2O [endoplasmic reticulum]. (No1), encoded by ALOX5.
- 5(S),6(S)-epoxy-15(R)-HEPE + H2O → pmet_HMR_2573 in the endoplasmic reticulum. (arm), encoded by EPHX2 or EPHX1.
- 5.5556e-05 prot_P34913 [extracellular] + pmet_HMR_2573 [endoplasmic reticulum] → 15-epi-lipoxin A5 [endoplasmic reticulum]. (No1), encoded by EPHX2.
- 0.00020745 prot_P07099 [extracellular] + pmet_HMR_2573 [endoplasmic reticulum] → 15-epi-lipoxin A5 [endoplasmic reticulum]. (No2), encoded by EPHX1.
- 5(S),6(S)-epoxy-15(R)-HEPE + H2O → pmet_HMR_2574 in the endoplasmic reticulum. (arm), encoded by EPHX2 or EPHX1.
- 5.5556e-05 prot_P34913 [extracellular] + pmet_HMR_2574 [endoplasmic reticulum] → 15-epi-lipoxin B5 [endoplasmic reticulum]. (No1), encoded by EPHX2.
- 0.00020745 prot_P07099 [extracellular] + pmet_HMR_2574 [endoplasmic reticulum] → 15-epi-lipoxin B5 [endoplasmic reticulum]. (No2), encoded by EPHX1.
- EPA [peroxisome] + O2 [peroxisome] + 5.2659e-08 prot_P35354 [extracellular] → 15(R)-HpEPE [peroxisome]. (No1), encoded by PTGS2.
- 15(R)-HpEPE + 2 H+ → 15(R)-HEPE + H2O in the peroxisome. (reversible), no gene assigned.
- 15(R)-HEPE + H2O → 15(R)-HpEPE + 2 H+ in the peroxisome. HMR_2577, no gene assigned.
- 15(R)-HEPE [peroxisome] + O2 [peroxisome] + 0.034722 prot_P09917 [extracellular] → 5(S),6(S)-epoxy-15(R)-HEPE [peroxisome] + H2O [peroxisome]. (No1), encoded by ALOX5.
- 5(S),6(S)-epoxy-15(R)-HEPE + H2O → pmet_HMR_2579 in the peroxisome. (arm), encoded by EPHX2 or EPHX1.
- 5.5556e-05 prot_P34913 [extracellular] + pmet_HMR_2579 [peroxisome] → 15-epi-lipoxin A5 [peroxisome]. (No1), encoded by EPHX2.
- 0.00020745 prot_P07099 [extracellular] + pmet_HMR_2579 [peroxisome] → 15-epi-lipoxin A5 [peroxisome]. (No2), encoded by EPHX1.
- 5(S),6(S)-epoxy-15(R)-HEPE + H2O → pmet_HMR_2580 in the peroxisome. (arm), encoded by EPHX2 or EPHX1.
- 5.5556e-05 prot_P34913 [extracellular] + pmet_HMR_2580 [peroxisome] → 15-epi-lipoxin B5 [peroxisome]. (No1), encoded by EPHX2.
- 0.00020745 prot_P07099 [extracellular] + pmet_HMR_2580 [peroxisome] → 15-epi-lipoxin B5 [peroxisome]. (No2), encoded by EPHX1.
- 5(S)-HEPE + NADP+ → pmet_HMR_2548 in the peroxisome. (arm), encoded by DHRS4 or CBR1 or CBR3.
- 1.1431e-06 prot_Q9BTZ2 [extracellular] + pmet_HMR_2548 [peroxisome] → 5-oxo-EPE [peroxisome] + H+ [peroxisome] + NADPH [peroxisome]. (No1), encoded by DHRS4.
- 5-oxo-EPE + H+ + NADPH → pmet_HMR_2548_REV in the peroxisome. (reversible) (arm), encoded by DHRS4 or CBR1 or CBR3.
- 1.5518e-06 prot_Q9BTZ2 [extracellular] + pmet_HMR_2548_REV [peroxisome] → 5(S)-HEPE [peroxisome] + NADP+ [peroxisome]. (reversible) (No1), encoded by DHRS4.
- 1.5518e-06 prot_P16152 [extracellular] + pmet_HMR_2548_REV [peroxisome] → 5(S)-HEPE [peroxisome] + NADP+ [peroxisome]. (reversible) (No2), encoded by CBR1.
- 1.5518e-06 prot_O75828 [extracellular] + pmet_HMR_2548_REV [peroxisome] → 5(S)-HEPE [peroxisome] + NADP+ [peroxisome]. (reversible) (No3), encoded by CBR3.
- 1.1431e-06 prot_P16152 [extracellular] + pmet_HMR_2548 [peroxisome] → 5-oxo-EPE [peroxisome] + H+ [peroxisome] + NADPH [peroxisome]. (No2), encoded by CBR1.
- 1.1431e-06 prot_O75828 [extracellular] + pmet_HMR_2548 [peroxisome] → 5-oxo-EPE [peroxisome] + H+ [peroxisome] + NADPH [peroxisome]. (No3), encoded by CBR3.
- H2O [cytosol] + leukotriene A5 [cytosol] + 0.00013355 prot_P09960 [extracellular] → leukotriene B5 [cytosol]. (No1), encoded by LTA4H.
- leukotriene B5 [cytosol] + 0.00013355 prot_P09960 [extracellular] → H2O [cytosol] + leukotriene A5 [cytosol]. (reversible) (No1), encoded by LTA4H.
- H2O + leukotriene C5 → pmet_HMR_2556 in the cytosol. (arm), encoded by GGT1 or GGT7 or GGTLC3.
- 2.4155e-07 prot_P19440 [extracellular] + pmet_HMR_2556 [cytosol] → glutamate [cytosol] + leukotriene D5 [cytosol]. (No1), encoded by GGT1.
- glutamate + leukotriene D5 → pmet_HMR_2556_REV in the cytosol. (reversible) (arm), encoded by GGT1 or GGT7 or GGTLC3.
- 2.4155e-07 prot_P19440 [extracellular] + pmet_HMR_2556_REV [cytosol] → H2O [cytosol] + leukotriene C5 [cytosol]. (reversible) (No1), encoded by GGT1.
- 2.4155e-07 prot_Q9UJ14 [extracellular] + pmet_HMR_2556_REV [cytosol] → H2O [cytosol] + leukotriene C5 [cytosol]. (reversible) (No2), encoded by GGT7.
- 2.4155e-07 prot_B5MD39 [extracellular] + pmet_HMR_2556_REV [cytosol] → H2O [cytosol] + leukotriene C5 [cytosol]. (reversible) (No3), encoded by GGTLC3.
- 2.4155e-07 prot_Q9UJ14 [extracellular] + pmet_HMR_2556 [cytosol] → glutamate [cytosol] + leukotriene D5 [cytosol]. (No2), encoded by GGT7.
- 2.4155e-07 prot_B5MD39 [extracellular] + pmet_HMR_2556 [cytosol] → glutamate [cytosol] + leukotriene D5 [cytosol]. (No3), encoded by GGTLC3.

Genes: TBCB, FADS2, FADS1, FADS3, ELOVL5, ELOVL1, ELOVL4, ELOVL6, ELOVL2, HSD17B12, HACD3, HIGD2A, HACD1, HACD2, TECR, ACOX3, ACOX1, HADHA, EHHADH, ECI1, ECI2, ACAA1, HSD17B4, ALOX5, DHRS4, CBR1, CBR3, LTA4H, GGT1, GGT7, GGTLC3, EPHX2, EPHX1, PTGS2, PTGES3, PTGES2, PTGES

Subsystem: Omega-3 fatty acid metabolism